One subsystem of Clostridium_difficile_BI1_SEED_model (emmamglass/reconstructor), a genome-scale metabolic model of Clostridioides difficile BI1: 12 reactions and 10 genes.
The model file names no subsystems; reactions are grouped by the subsystem or pathway that their identifiers have in BiGG, VMH, KEGG or MetaCyc, so a group may be only a fragment of its pathway.

1. 5-methyltetrahydrofolate:NADP+ oxidoreductase, EC 1.5.1.20
   NADP + 5-Methyltetrahydrofolate <-> NADPH + H+ + 5-10-Methylenetetrahydrofolate  (cytosol_0)
   Genes: fig|699034.5.peg.709

2. 5,10-methylenetetrahydrofolate:NADP+ oxidoreductase, EC 1.5.1.5
   NADP + 5-10-Methylenetetrahydrofolate <-> NADPH + 5-10-Methenyltetrahydrofolate  (cytosol_0)
   Genes: fig|699034.5.peg.707 and fig|699034.5.peg.707

3. 5,10-Methenyltetrahydrofolate 5-hydrolase(decyclizing), EC 3.5.4.9
   H2O + 5-10-Methenyltetrahydrofolate <-> H+ + 10-Formyltetrahydrofolate  (cytosol_0)
   Genes: fig|699034.5.peg.705 or (fig|699034.5.peg.707 and fig|699034.5.peg.707)

4. Formate:tetrahydrofolate ligase (ADP-forming), EC 6.3.4.3
   ATP + Formate + Tetrahydrofolate <-> ADP + Phosphate + 10-Formyltetrahydrofolate  (cytosol_0)
   Genes: fig|699034.5.peg.705

5. 5-Formiminotetrahydrofolate ammonia-lyase (cyclizing), EC 4.3.1.4
   NH3 + 5-10-Methenyltetrahydrofolate -> 2 H+ + 5-Formiminotetrahydrofolate  (cytosol_0)
   Genes: fig|699034.5.peg.706

6. rxn03005, EC 2.1.2.2
   2 H+ + Tetrahydrofolate + N-Formyl-GAR <-> H2O + 5-10-Methenyltetrahydrofolate + GAR  (cytosol_0)
   Genes: fig|699034.5.peg.240

7. S Aminomethyldihydrolipoylprotein 6S tetrahydrofolate aminomethyltransferase ammonia forming, EC 2.1.2.10
   H2O + 5-10-Methenyltetrahydrofolate <-> H+ + 5-Formyltetrahydrofolate  (cytosol_0)
   Genes: fig|699034.5.peg.240

8. 5-Formyltetrahydrofolate:L-glutamate N-formiminotransferase, EC 2.1.2.5
   L-Glutamate + 5-Formyltetrahydrofolate <-> H+ + Tetrahydrofolate + N-Formyl-L-glutamate  (cytosol_0)
   Genes: fig|699034.5.peg.2587

9. 5,6,7,8-Tetrahydrofolate:NADP+ oxidoreductase, EC 1.5.1.3
   NADP + Tetrahydrofolate <-> NADPH + H+ + Dihydrofolate  (cytosol_0)
   Genes: fig|699034.5.peg.2830 or fig|699034.5.peg.2829 or fig|699034.5.peg.61

10. Dihydrofolate:NADP+ oxidoreductase, EC 1.5.1.3
   NADP + Dihydrofolate <-> NADPH + H+ + Folate  (cytosol_0)
   Genes: fig|699034.5.peg.2830 or fig|699034.5.peg.2829 or fig|699034.5.peg.61

11. 5-Formyltetrahydrofolate cyclo-ligase (ADP-forming), EC 6.3.3.2
   ATP + 5-Formyltetrahydrofolate -> ADP + Phosphate + 5-10-Methenyltetrahydrofolate  (cytosol_0)
   Genes: fig|699034.5.peg.3472

12. 5-methyltetrahydrofolate:NAD+ oxidoreductase, EC 1.5.1.20
   NAD + 5-Methyltetrahydrofolate <-> NADH + H+ + 5-10-Methylenetetrahydrofolate  (cytosol_0)
   Genes: fig|699034.5.peg.709

Subsystem: One carbon pool by folate